One subsystem of Path2Models BMID000000140210, a genome-scale metabolic model of Streptomyces scabies (strain 87.22): 1 reaction and 3 genes.
The model assigns no subsystems; reactions are grouped by the KEGG pathway of their KEGG reaction, so a group may be only a fragment of its pathway. Arrows are two-way because the pipeline did not curate directions.

reaction | equation | compartment | EC | gene rule | PMID
Acetyl-CoA:carbon-dioxide ligase (ADP-forming) | H(+) + malonyl-CoA(5-) + ADP + phosphate ⇌ acetyl-CoA(4-) + ATP + bicarbonate | intracellular | 6.4.1.2 | SCAB_63501 or SCAB_34621 or SCAB_58021 | -

Subsystem: Aflatoxin biosynthesis